Prevotella_stercorea_DSM_18206 (opencobra/cobratoolbox): Citric acid cycle
Organism: Leyella stercorea DSM 18206
12 reactions and 12 genes.

1. Citrate lyase (CITL), EC 4.1.3.6
   Citrate -> acetate + Oxaloacetate  (cytosol)
   Genes: g.23116.CDS.799 or g.23116.CDS.891 or g.23116.CDS.686

2. malate dehydrogenase (MDH), EC 1.1.1.299, 1.1.1.37
   NAD+ + (S)-malate(2-) <-> H+ + Oxaloacetate + NADH  (cytosol)
   Genes: g.23116.CDS.2257

3. phosphoenolpyruvate carboxykinase (PPCKr)
   ATP + Oxaloacetate <-> CO2 + ADP + Phosphoenolpyruvate  (cytosol)
   Genes: g.23116.CDS.1345

4. succinate dehyrdogenase (SUCD4)
   Ubiquinone-8 + FADH2 <-> Ubiquinol-8 + FAD  (cytosol)
   Genes: g.23116.CDS.993 and g.23116.CDS.1366

5. fumarate reductase (FRD2)
   Fumarate + Menaquinol 8 -> Menaquinone 8 + Succinate  (cytosol)
   Genes: (g.23116.CDS.993 and g.23116.CDS.1366) or g.23116.CDS.1366

6. succinate dehydrogenase (SUCD1), EC 1.3.5.1
   Succinate + FAD <-> Fumarate + FADH2  (cytosol)
   Genes: g.23116.CDS.993 and unknown gene and g.23116.CDS.1366

7. fumarate reductase (FRD3), EC 1.3.99.1
   Fumarate + 2-Demethylmenaquinol 8 -> 2-Demethylmenaquinone 8 + Succinate  (cytosol)
   Genes: (g.23116.CDS.993 and g.23116.CDS.1366) or g.23116.CDS.1366

8. succinate dehydrogenase (irreversible) (SUCDi)
   Succinate + Ubiquinone-8 -> Fumarate + Ubiquinol-8  (cytosol)
   Genes: (g.23116.CDS.993 and g.23116.CDS.1366) or g.23116.CDS.1366

9. fumarate reductase (FRD7)
   Fumarate + Ubiquinol-8 -> Succinate + Ubiquinone-8  (cytosol)

10. succinyl-CoA synthetase (ADP-forming) (SUCOAS), EC 6.2.1.5
   CoA + ATP + Succinate <-> phosphate + ADP + Succinyl-CoA  (cytosol)

11. 2-oxoglutarate synthase (rev) (OOR2r)
   CO2 + Succinyl-CoA + Reduced ferredoxin <-> 2-Oxoglutarate + H+ + CoA + Oxidized ferredoxin  (cytosol)
   Genes: g.23116.CDS.170 or g.23116.CDS.356 or g.23116.CDS.702 or g.23116.CDS.867

12. fumarase (FUM), EC 4.2.1.2
   H2O + Fumarate <-> (S)-malate(2-)  (cytosol)
   Genes: g.23116.CDS.178

Genes: g.23116.CDS.799, g.23116.CDS.891, g.23116.CDS.686, g.23116.CDS.993, g.23116.CDS.1366, g.23116.CDS.178, g.23116.CDS.2257, g.23116.CDS.170, g.23116.CDS.356, g.23116.CDS.702, g.23116.CDS.867, g.23116.CDS.1345